Vitamin B12 metabolism in Staphylococcus aureus M0687
Subsystem of AGORA2 Staphylococcus aureus M0687, a genome-scale metabolic model of Staphylococcus aureus M0687, version 2.01. It holds 11 reactions and 3 genes.

reaction | equation | compartment | EC | gene rule | PMID
Cobinamide adenyltransferase | ATP + Cobinamide + proton ⇌ Adenosyl cobinamide + triphosphate(5-) | cytosol | 2.5.1.17 | - | -
Adenosyl cobinamide kinase | Adenosyl cobinamide + ATP → Adenosyl cobinamide phosphate + ADP + proton | cytosol | 2.7.1.156 | - | -
Adenosyl cobinamide phosphate guanyltransferase | Adenosyl cobinamide phosphate + GTP + proton → Adenosine-GDP-cobinamide + Diphosphate | cytosol | 2.7.1.156 | - | -
Adenosylcobalamin 5-phosphate synthase | Adenosine-GDP-cobinamide + N1-(alpha-D-ribosyl)-5,6-dimethylbenzimidazole → Adenosylcobalamin + GMP + proton | cytosol | 3.1.3.73 | - | -
cob(I)alamin adenosyltransferase | ATP + Cob(I)alamin + proton ⇌ Adenosylcobalamin + triphosphate(5-) | cytosol | 2.5.1.17 | - | -
Oxygen Independent coproporphyrinogen-III oxidase | 2 S-Adenosyl-L-methionine + Coproporphyrinogen III → 2 Carbon dioxide + 2 5-Deoxyadenosine + 2 L-methionine + Protoporphyrinogen IX | cytosol | 1.3.99.22 | - | -
alpha-ribazole 5-phosphate phosphatase | N1-(5-Phospho-alpha-D-ribosyl)-5,6-dimethylbenzimidazole + Water → hydrogenphosphate + N1-(alpha-D-ribosyl)-5,6-dimethylbenzimidazole | cytosol | 3.1.3.- | - | -
S adenosyl L methionine uroporphyrinogen III C methyltransferase | S-Adenosyl-L-methionine + Uroporphyrinogen III ⇌ S-Adenosyl-L-homocysteine + proton + Precorrin 1 | cytosol | - | U37_RS14975 | -
S adenosyl L methionine precorrin 1 C methyltransferase | S-Adenosyl-L-methionine + Precorrin 1 ⇌ S-Adenosyl-L-homocysteine + dihydrosirohydrochlorin | cytosol | - | U37_RS14975 | -
sirohydrochlorin dehydrogenase (NAD) | dihydrosirohydrochlorin + Nicotinamide adenine dinucleotide → proton + Nicotinamide adenine dinucleotide - reduced + sirohydrochlorin | cytosol | 1.3.1.76, 2.1.1.107 | 1158692.3.2151_2.peg or 1158692.3.2368_1.peg | -
sirohydrochlorin ferrochelatase | Fe2+ + sirohydrochlorin → 3 proton + Siroheme | cytosol | 2.1.1.107, 1.3.1.76, 4.99.1.4 | - | -